Carbon metabolism - Methanosarcina sp. 795
KEGG pathway metw01200
Organism: Methanosarcina sp. 795 (Prokaryotes > Archaea > Methanobacteriota > Methanosarcina)
Projected from a reference pathway through KEGG orthologs, so not all of it need apply to this organism.
Only part of this genome's gene assignments is listed here.
Class: Pathway map

## Methanogenesis, CO2 => methane (module M00567, complete in this genome)
Step 1: CO2 <=> Formylmethanofuran. Formylmethanofuran + 2 Oxidized ferredoxin + H2O <=> Methanofuran + 2 Reduced ferredoxin + CO2 + 2 H+ (R03015, EC 1.2.7.12). Catalysed by 4Fe-4S ferredoxin: AAY43_05270, AAY43_11960.
Step 2: Formylmethanofuran => 5-Formyl-5,6,7,8-tetrahydromethanopterin. Reaction R03390.
Step 3: 5-Formyl-5,6,7,8-tetrahydromethanopterin <=> 5,10-Methenyltetrahydromethanopterin. Reaction R03464.
Step 4: 5,10-Methenyltetrahydromethanopterin => 5,10-Methylenetetrahydromethanopterin. Reaction R04456 or R04455.
Step 5: 5,10-Methylenetetrahydromethanopterin => 5-Methyl-5,6,7,8-tetrahydromethanopterin. 5,10-Methylenetetrahydromethanopterin + Reduced coenzyme F420 <=> 5-Methyl-5,6,7,8-tetrahydromethanopterin + Coenzyme F420 (R04464, EC 1.5.98.2). Catalysed by 5,10-methylenetetrahydromethanopterin reductase: AAY43_06130.
Step 6: 5-Methyl-5,6,7,8-tetrahydromethanopterin + Coenzyme M => 2-(Methylthio)ethanesulfonate. 5-Methyl-5,6,7,8-tetrahydromethanopterin + Coenzyme M + 2 Sodium cation(side 1) <=> 5,6,7,8-Tetrahydromethanopterin + 2-(Methylthio)ethanesulfonate + 2 Sodium cation(side 2) (R04347, EC 7.2.1.4). Catalysed by tetrahydromethanopterin S-methyltransferase subunit F: mtrF (AAY43_04155).
Step 7: 2-(Methylthio)ethanesulfonate + Coenzyme B => Methane + Coenzyme M 7-mercaptoheptanoylthreonine-phosphate heterodisulfide. Reaction R04541.
Step 8: Coenzyme M 7-mercaptoheptanoylthreonine-phosphate heterodisulfide => Coenzyme B + Coenzyme M. Coenzyme M 7-mercaptoheptanoylthreonine-phosphate heterodisulfide + Dihydromethanophenazine <=> Coenzyme B + Coenzyme M + Methanophenazine (R04540, EC 1.8.98.1). Catalysed by heterodisulfide reductase subunit D: AAY43_05350.

## Further reactions
Succinate <=> Fumarate. Quinone + Succinate <=> Hydroquinone + Fumarate (R02164, EC 1.3.5.1). Catalysed by succinate dehydrogenase iron-sulfur subunit: AAY43_09335.
Acetoacetyl-CoA <=> Acetyl-CoA. 2 Acetyl-CoA <=> CoA + Acetoacetyl-CoA (R00238, EC 2.3.1.9). Catalysed by acetyl-CoA C-acetyltransferase: AAY43_01295.
Acetyl-CoA <=> Pyruvate. 2 Reduced ferredoxin + Acetyl-CoA + CO2 + 2 H+ <=> 2 Oxidized ferredoxin + Pyruvate + CoA (R01196, EC 1.2.7.1, 1.2.7.11). Catalysed by pyruvate ferredoxin oxidoreductase alpha subunit: porA (AAY43_03210); pyruvate ferredoxin oxidoreductase beta subunit: AAY43_03205; 2-oxoglutarate/2-oxoacid ferredoxin oxidoreductase subunit alpha: AAY43_06825.
CO2 + D-Ribulose 1,5-bisphosphate => 3-Phospho-D-glycerate. D-Ribulose 1,5-bisphosphate + CO2 + H2O <=> 2 3-Phospho-D-glycerate (R00024, EC 4.1.1.39). Catalysed by ribulose-bisphosphate carboxylase large chain: AAY43_02030.
D-Glyceraldehyde 3-phosphate <=> Glycerone phosphate (R01015, EC 5.3.1.1). Catalysed by triosephosphate isomerase (TIM): AAY43_02880.
Pyruvate => Phosphoenolpyruvate. ATP + Pyruvate + Orthophosphate <=> AMP + Phosphoenolpyruvate + Diphosphate (R00206, EC 2.7.9.1). Catalysed by pyruvate, orthophosphate dikinase: AAY43_04685.
Succinyl-CoA <=> 2-Oxoglutarate. 2 Reduced ferredoxin + Succinyl-CoA + CO2 + 2 H+ <=> 2 Oxidized ferredoxin + 2-Oxoglutarate + CoA (R01197, EC 1.2.7.11, 1.2.7.3). Catalysed by 2-oxoglutarate/2-oxoacid ferredoxin oxidoreductase subunit alpha: AAY43_06825.
alpha-D-Glucose => alpha-D-Glucose 6-phosphate. alpha-D-Glucose + ADP <=> alpha-D-Glucose 6-phosphate + AMP (R09085, EC 2.7.1.147). Catalysed by ADP-dependent phosphofructokinase/glucokinase: AAY43_08490.
alpha-D-Glucose 6-phosphate <=> D-Fructose 6-phosphate (R13199, EC 5.3.1.9). Catalysed by glucose-6-phosphate isomerase, archaeal: AAY43_07895.
D-Fructose 6-phosphate => D-Fructose 1,6-bisphosphate. ADP + D-Fructose 6-phosphate <=> AMP + D-Fructose 1,6-bisphosphate (R05805, EC 2.7.1.146). Catalysed by ADP-dependent phosphofructokinase/glucokinase: AAY43_08490.
2-Phospho-D-glycerate <=> Phosphoenolpyruvate. 2-Phospho-D-glycerate <=> Phosphoenolpyruvate + H2O (R00658, EC 4.2.1.11). Catalysed by enolase 1/2/3: eno (AAY43_10975).
D-Ribulose 1,5-bisphosphate => 2-Phosphoglycolate + 3-Phospho-D-glycerate. D-Ribulose 1,5-bisphosphate + Oxygen <=> 3-Phospho-D-glycerate + 2-Phosphoglycolate (R03140, EC 4.1.1.39). Catalysed by ribulose-bisphosphate carboxylase large chain: AAY43_02030.
Hydrogen peroxide => Oxygen. 2 Hydrogen peroxide <=> Oxygen + 2 H2O (R00009, EC 1.11.1.6). Catalysed by catalase: katE (AAY43_00345), AAY43_09595.
3-Phospho-D-glycerate => 3-Phosphonooxypyruvate. 3-Phospho-D-glycerate + NAD+ <=> 3-Phosphonooxypyruvate + NADH + H+ (R01513, EC 1.1.1.95). Catalysed by D-3-phosphoglycerate dehydrogenase / 2-oxoglutarate reductase: AAY43_04605.
Methanol => 2-(Methylthio)ethanesulfonate. Methanol + Coenzyme M <=> 2-(Methylthio)ethanesulfonate + H2O (R09098, EC 2.1.1.246, 2.1.1.90). Catalysed by methanol---5-hydroxybenzimidazolylcobamide Co-methyltransferase: AAY43_07440; [methyl-Co(III) methanol/glycine betaine-specific corrinoid protein]:coenzyme M methyltransferase: AAY43_07610.
Oxaloacetate + Acetyl-CoA <=> Citrate. Citrate + CoA <=> Acetyl-CoA + H2O + Oxaloacetate (R00351, EC 2.3.3.3). Catalysed by citrate (Re)-synthase: AAY43_01775.
alpha-D-Glucose 6-phosphate <=> beta-D-Fructose 6-phosphate (R02740, EC 5.3.1.9). Catalysed by glucose-6-phosphate isomerase, archaeal: AAY43_07895.
Formylmethanofuran => Formate. Formylmethanofuran + H2O <=> Formate + Methanofuran (R08060, EC 1.2.7.12). Catalysed by 4Fe-4S ferredoxin: AAY43_05270, AAY43_11960.
Links Coenzyme M + 5-Methyl-H4SPT and 2-(Methylthio)ethanesulfonate + Tetrahydrosarcinapterin. 5-Methyl-H4SPT + Coenzyme M + 2 Sodium cation(side 1) <=> Tetrahydrosarcinapterin + 2-(Methylthio)ethanesulfonate + 2 Sodium cation(side 2) (R12291, EC 7.2.1.4). Catalysed by tetrahydromethanopterin S-methyltransferase subunit F: mtrF.

## Modules complete in this genome
Methanogenesis, methanol => methane (M00356)
Methanogenesis, acetate => methane (M00357)
Citrate cycle, first carbon oxidation, oxaloacetate => 2-oxoglutarate (M00010)
Glycolysis, core module involving three-carbon compounds (M00002)
Glycolysis (Embden-Meyerhof pathway), glucose => pyruvate (M00001)
Methanogenesis, methylamine/dimethylamine/trimethylamine => methane (M00563)
Methanogenesis, CO2 => methane (M00567)
